888817.3 (emmamglass/ProbioticsAndWomensHealth): Glycerolipid metabolism
Organism: Streptococcus sanguinis SK405
9 reactions and 14 genes.
The model file names no subsystems; reactions are grouped by the subsystem or pathway that their identifiers have in BiGG, VMH, KEGG or MetaCyc, so a group may be only a fragment of its pathway.
Identifiers like cgy:CGLY_07310 are KEGG genes, often of other species, which seem to stand in for this genome's matching genes.

1. Acyl-Coa:1,2-Diacyl-Sn-Glycerol O-Acyltransferase, EC 2.3.1.20
   Triglyceride + CoA <=> Acyl-CoA + 1,2-Diacyl-sn-glycerol  (cytosol)
   Genes: cgy:CGLY_07310

2. UDPglucose:1,2-diacylglycerol 3-D-glucosyltransferase, EC 2.4.1.157, 2.4.1.336
   1,2-Diacyl-sn-glycerol + UDP-glucose <=> Glcbeta1->3acyl2Gro + UDP  (cytosol)
   Genes: mko:MKLM6_1824 or stri:C7M71_001420 or mpz:Marpi_0366

3. Diglucosyl diacylglycerol synthase, EC 2.4.1.-, 2.4.1.315
   Glcbeta1->3acyl2Gro + UDP-glucose <=> Diglucosyl-diacylglycerol + UDP  (cytosol)
   Genes: mko:MKLM6_1824

4. Phosphatidylglycerol:Membrane-Derived-Oligosaccharide-D-Glucose Glycerophosphotransferase, EC 2.7.8.20
   Phosphatidylglycerol + Diglucosyl-diacylglycerol <=> Glycerophosphoglycoglycerolipid + 1,2-Diacyl-sn-glycerol  (cytosol)
   Genes: ssa:SSA_1476 or pof:GS400_13405

5. ATP:1,2-diacylglycerol 3-phosphotransferase, EC 2.7.1.107
   ATP + 1,2-Diacyl-sn-glycerol <=> 1,2-diacyl-sn-glycerol 3-phosphate + ADP + H+  (cytosol)
   Genes: apr:Apre_0330 or ssa:SSA_1483 or jar:G7057_03290

6. Digalactosyl-diacylglycerol galactohydrolase, EC 3.2.1.22
   2,3-Di-O-acyl-1-O-(6-O-alpha-D-galactosyl-beta-D-galactosyl)-D- glycerol + H2O <=> MGDG + alpha-D-Galactose  (cytosol)
   Genes: ssa:SSA_0419

7. Glycerol:Nad+ 2-Oxidoreductase, EC 1.1.1.6
   Glycerol + NAD <=> NADH + H+ + Glycerone  (cytosol)
   Genes: ssa:SSA_0287

8. Sn-Glycerol-3-Phosphate Phosphohydrolase, EC 3.1.3.21
   Glycerol-3-phosphate + H2O => Glycerol + Phosphate  (cytosol)
   Genes: bamc:U471_05410 or vig:BKP57_15180

9. ATP:glycerol 3-phosphotransferase, EC 2.7.1.30
   ATP + Glycerol <=> ADP + H+ + Glycerol-3-phosphate  (cytosol)
   Genes: sgo:SGO_0632

Genes: ssa:SSA_0287, mko:MKLM6_1824, stri:C7M71_001420, mpz:Marpi_0366, bamc:U471_05410, vig:BKP57_15180, apr:Apre_0330, ssa:SSA_1483, jar:G7057_03290, ssa:SSA_1476, pof:GS400_13405, cgy:CGLY_07310, sgo:SGO_0632, ssa:SSA_0419